Model Exported from COBRA Toolbox (hongzhonglu/yeast_GEM_multi_omics_analysis): Histidine metabolism
Organism: Saccharomyces cerevisiae S288C
11 reactions and 8 genes.

1. ATP phosphoribosyltransferase (r_0225)
   ATP + PRPP → 5-phosphoribosyl-ATP + diphosphate  (cytoplasm)
   Genes: HIS1 [YER055C]

2. phosphoribosyl-ATP pyrophosphatase (r_0910)
   5-phosphoribosyl-ATP + H2O → 1-(5-phosphoribosyl)-5'-AMP + diphosphate + H+  (cytoplasm)
   Genes: HIS4 [YCL030C]

3. phosphoribosyl-AMP cyclohydrolase (r_0909)
   1-(5-phosphoribosyl)-5'-AMP + H2O → 1-(5-phospho-D-ribosyl)-5-[(5-phospho-D-ribosylamino)methylideneamino]imidazole-4-carboxamide  (cytoplasm)
   Genes: HIS4 [YCL030C]

4. 1-(5-phosphoribosyl)-5-[(5-phosphoribosylamino)methylideneamino)imidazole-4-carboxamide isomerase (r_0007)
   1-(5-phospho-D-ribosyl)-5-[(5-phospho-D-ribosylamino)methylideneamino]imidazole-4-carboxamide → 5-[(5-phospho-1-deoxy-D-ribulos-1-ylamino)methylideneamino]-1-(5-phospho-D-ribosyl)imidazole-4-carboxamide  (cytoplasm)
   Genes: HIS6 [YIL020C]

5. Imidazole-glycerol-3-phosphate synthase (r_0563)
   5-[(5-phospho-1-deoxy-D-ribulos-1-ylamino)methylideneamino]-1-(5-phospho-D-ribosyl)imidazole-4-carboxamide + L-glutamine → AICAR + D-erythro-1-(imidazol-4-yl)glycerol 3-phosphate + H+ + L-glutamate  (cytoplasm)
   Genes: HIS7 [YBR248C]

6. imidazoleglycerol-phosphate dehydratase (r_0564)
   D-erythro-1-(imidazol-4-yl)glycerol 3-phosphate → 3-(imidazol-4-yl)-2-oxopropyl dihydrogen phosphate + H2O  (cytoplasm)
   Genes: HIS3 [YOR202W]

7. histidinol-phosphate transaminase (r_0538)
   3-(imidazol-4-yl)-2-oxopropyl dihydrogen phosphate + L-glutamate → 2-oxoglutarate + L-histidinol phosphate  (cytoplasm)
   Genes: HIS5 [YIL116W]

8. histidinol-phosphatase (r_0537)
   H2O + L-histidinol phosphate → L-histidinol + phosphate  (cytoplasm)
   Genes: HIS2 [YFR025C]

9. histidinol dehydrogenase (r_0536)
   H2O + L-histidinol + 2 NAD → 3 H+ + L-histidine + 2 NADH  (cytoplasm)
   Genes: HIS4 [YCL030C]

10. hnRNP arginine N-methyltransferase (r_0541)
   L-histidine + S-adenosyl-L-methionine → H+ + N(pros)-methyl-L-histidine + S-adenosyl-L-homocysteine  (cytoplasm)
   Genes: HMT1 [YBR034C]
   Note: MetaNetX ID curated (PR #220)

11. raffinose invertase (r_4042)
   H2O + raffinose → D-fructose + melibiose  (cytoplasm)
   Note: model.S(612,2007) curated (PR #222)